long-chain fatty acid activation in an organism or community that the file does not name
Subsystem of SRR22360828_bin.6 (ParkinsonLab/Chicken_microbiome), a genome-scale metabolic model of an organism or community that the file does not name. It holds 33 reactions.

1. Butanoate:CoA ligase (AMP-forming), EC 6.2.1.3
   ATP + CoA + Butyrate => PPi + H+ + AMP + Butyryl-CoA  (cytosol)

2. Palmitate:CoA ligase (AMP-forming), EC 6.2.1.3
   ATP + CoA + Palmitate => PPi + H+ + AMP + Palmitoyl-CoA  (cytosol)

3. FACOAL140(ISO), EC 6.2.1.3
   ATP + CoA + fa1 => PPi + AMP + fa1coa  (cytosol)

4. FACOAL150(anteiso), EC 6.2.1.3
   ATP + CoA + fa4 => PPi + AMP + fa4coa  (cytosol)

5. FACOAL150(ISO), EC 6.2.1.3
   ATP + CoA + fa3 => PPi + AMP + fa3coa  (cytosol)

6. FACOAL160(ISO), EC 6.2.1.3
   ATP + CoA + fa6 => PPi + AMP + fa6coa  (cytosol)

7. FACOAL170(anteiso), EC 6.2.1.3
   ATP + CoA + fa12 => PPi + AMP + fa12coa  (cytosol)

8. FACOAL170(ISO), EC 6.2.1.3
   ATP + CoA + fa11 => PPi + AMP + fa11coa  (cytosol)

9. acyl-coenzyme A ligase, EC 6.2.1.3
   ATP + CoA + Myristic acid => PPi + H+ + AMP + Myristoyl-CoA  (cytosol)

10. fatty-acid-CoA ligase (decanoate transport via vectoral Co-A coupling), EC 6.2.1.3
   ATP [cytosol] + CoA [cytosol] + H+ [extracellular space] + Decanoate [extracellular space] => PPi [cytosol] + 2 H+ [cytosol] + AMP [cytosol] + Decanoyl-CoA [cytosol]

11. fatty-acid-CoA ligase (dodecanoate transport via vectoral Co-A coupling), EC 6.2.1.3
   ATP [cytosol] + CoA [cytosol] + H+ [extracellular space] + ddca [extracellular space] => PPi [cytosol] + 2 H+ [cytosol] + AMP [cytosol] + Lauroyl-CoA [cytosol]

12. fatty-acid-CoA ligase (tetradecanoate transport via vectoral Co-A coupling), EC 6.2.1.3
   ATP [cytosol] + CoA [cytosol] + H+ [extracellular space] + Myristic acid [extracellular space] => PPi [cytosol] + 2 H+ [cytosol] + AMP [cytosol] + Myristoyl-CoA [cytosol]

13. fatty-acid-CoA ligase (tetradecenoate transport via vectoral Co-A coupling), EC 6.2.1.3
   ATP [cytosol] + CoA [cytosol] + H+ [extracellular space] + tetradecenoate [extracellular space] => PPi [cytosol] + H+ [cytosol] + AMP [cytosol] + Tetradecenoyl-CoA [cytosol]

14. fatty-acid-CoA ligase (hexadecanoate transport via vectoral Co-A coupling), EC 6.2.1.3
   ATP [cytosol] + CoA [cytosol] + H+ [extracellular space] + Palmitate [extracellular space] => PPi [cytosol] + 2 H+ [cytosol] + AMP [cytosol] + Palmitoyl-CoA [cytosol]

15. fatty-acid-CoA ligase (hexadecenoate transport via vectoral Co-A coupling), EC 6.2.1.3
   ATP [cytosol] + CoA [cytosol] + H+ [extracellular space] + hexadecenoate [extracellular space] => PPi [cytosol] + H+ [cytosol] + AMP [cytosol] + Hexadecenoyl-CoA [cytosol]

16. fatty-acid-CoA ligase (octadecanoate transport via vectoral Co-A coupling), EC 6.2.1.3
   ATP [cytosol] + CoA [cytosol] + H+ [extracellular space] + ocdca [extracellular space] => PPi [cytosol] + 2 H+ [cytosol] + AMP [cytosol] + strcoa [cytosol]

17. fatty-acid-CoA ligase (octadecenoate transport via vectoral Co-A coupling), EC 6.2.1.3
   ATP [cytosol] + CoA [cytosol] + H+ [extracellular space] + octadecenoate [extracellular space] => PPi [cytosol] + H+ [cytosol] + AMP [cytosol] + Octadecenoyl-CoA [cytosol]

18. fatty-acid-CoA ligase (hexanoate transport via vectoral Co-A coupling), EC 6.2.1.3
   ATP [cytosol] + CoA [cytosol] + H+ [extracellular space] + Hexanoate [extracellular space] => PPi [cytosol] + 2 H+ [cytosol] + AMP [cytosol] + Hexanoyl-CoA [cytosol]

19. fatty-acid-CoA ligase (octanoate transport via vectoral Co-A coupling), EC 6.2.1.3
   ATP [cytosol] + CoA [cytosol] + H+ [extracellular space] + octanoate [extracellular space] => PPi [cytosol] + 2 H+ [cytosol] + AMP [cytosol] + Octanoyl-CoA [cytosol]

20. octanoyl-CoA ligase, EC 6.2.1.3
   ATP + CoA + octanoate => PPi + H+ + AMP + Octanoyl-CoA  (cytosol)

21. fatty-acid--CoA ligase (octadecynoate), EC 6.2.1.3
   ATP + CoA + octadecynoate => PPi + AMP + Octadecynoyl-CoA  (cytosol)

22. acyl-coenzyme A ligase, EC 6.2.1.3
   ATP + CoA + ocdca => PPi + H+ + AMP + strcoa  (cytosol)

23. acyl-coenzyme A ligase, EC 6.2.1.3
   ATP + CoA + ddca => PPi + H+ + AMP + Lauroyl-CoA  (cytosol)

24. fatty-acid--CoA ligase (decanoate), peroxisomal, EC 6.2.1.3
   ATP + CoA + Decanoate => PPi + H+ + AMP + Decanoyl-CoA  (cytosol)

25. fatty-acid--CoA ligase (Iso-C16:1), EC 6.2.1.3
   ATP + CoA + Fatty acid (Iso-C16:1) <=> PPi + H+ + AMP + Iso-C16:1 CoA  (cytosol)

26. fatty-acid--CoA ligase (anteiso-C17:1), EC 6.2.1.3
   ATP + CoA + Fatty acid (Anteiso-C17:1) <=> PPi + H+ + AMP + Anteiso-C17:1 CoA  (cytosol)

27. fatty-acid--CoA ligase (Iso-C17:1), EC 6.2.1.3
   ATP + CoA + Fatty acid (Iso-C17:1) <=> PPi + H+ + AMP + Iso-C17:1 CoA  (cytosol)

28. fatty-acid--CoA ligase (Iso-C14:0), EC 6.2.1.3
   ATP + CoA + fa1 => PPi + AMP + Iso-C14:0 CoA  (cytosol)

29. fatty-acid--CoA ligase (anteiso-C15:0), EC 6.2.1.3
   ATP + CoA + fa4 => PPi + AMP + Anteiso-C15:0 CoA  (cytosol)

30. fatty-acid--CoA ligase (Iso-C15:0), EC 6.2.1.3
   ATP + CoA + fa3 => PPi + AMP + Iso-C15:0 CoA  (cytosol)

31. fatty-acid--CoA ligase (Iso-C16:0), EC 6.2.1.3
   ATP + CoA + fa6 => PPi + AMP + Iso-C16:0 CoA  (cytosol)

32. fatty-acid--CoA ligase (Iso-C17:0), EC 6.2.1.3
   ATP + CoA + fa11 => PPi + AMP + Iso-C17:0 CoA  (cytosol)

33. acyl coa transferase (c18:1(c9)), EC 6.2.1.3
   ATP + CoA + Oleate => PPi + H+ + AMP + cis-octadec-9-enoyl-coa  (cytosol)